ecoli_k12_genome (kshitijtandon/fisabio-gapseq-workshop): octane oxidation
Organism: an organism or community that the file does not name
58 reactions and 13 genes.

1. 2,5-dioxopentanoate:NADP+ 5-oxidoreductase (rxn00196_c0), EC 1.2.1.3, 1.1.1.70
   H2O + NADP + 2,5-Dioxopentanoate <-> 2 H+ + NADPH + 2-Oxoglutarate  (cytosol)
   Genes: NP_414846.1 or NP_415816.1 or NP_415903.4 or NP_415933.1 or NP_415961.1 or NP_416042.2 or NP_416260.1 or NP_417147.1 or NP_418045.4
   KEGG R00264; MetaNetX MNXR106443

2. Acetaldehyde:NAD+ oxidoreductase (rxn00506_c0), EC 1.2.1.5
   H2O + NAD + Acetaldehyde -> 2 H+ + NADH + Acetate  (cytosol)
   Genes: NP_414846.1 or NP_415816.1 or NP_415903.4 or NP_415933.1 or NP_415961.1 or NP_416042.2 or NP_417147.1 or NP_418045.4
   KEGG R00710; MetaNetX MNXR95749

3. 3-aminopropanal:NAD+ oxidoreductase (rxn00653_c0), EC 1.2.1.5
   2 H+ + NADH + beta-Alanine <-> H2O + NAD + 3-Aminopropanal  (cytosol)
   Genes: NP_414846.1 or NP_415816.1 or NP_415903.4 or NP_415933.1 or NP_415961.1 or NP_416042.2 or NP_417147.1 or NP_418045.4
   KEGG R00904; MetaNetX MNXR95748

4. Butanoate:CoA ligase (AMP-forming) (rxn00873_c0), EC 6.2.1.2, 6.2.1.3
   ATP + CoA + Butyrate -> PPi + H+ + AMP + Butyryl-CoA  (cytosol)
   Genes: NP_414579.4 or NP_416319.1
   KEGG R01176; MetaNetX MNXR106852

5. Palmitate:CoA ligase (AMP-forming) (rxn00947_c0), EC 6.2.1.2, 6.2.1.3
   ATP + CoA + Palmitate -> PPi + H+ + AMP + Palmitoyl-CoA  (cytosol)
   Genes: NP_414579.4 or NP_416319.1
   KEGG R01280; MetaNetX MNXR99153

6. D-Glyceraldehyde:NAD+ oxidoreductase (rxn01286_c0), EC 1.2.1.3, 1.1.1.70
   H2O + NAD + D-Glyceraldehyde -> 2 H+ + NADH + Glycerate  (cytosol)
   Genes: NP_414846.1 or NP_415816.1 or NP_415903.4 or NP_415933.1 or NP_415961.1 or NP_416042.2 or NP_417147.1 or NP_418045.4
   KEGG R01752; MetaNetX MNXR100310

7. 4-Aminobutyraldehyde:NAD+ oxidoreductase (rxn01459_c0), EC 1.2.1.3, 1.1.1.70
   H2O + NADP + 4-Aminobutanal -> 2 H+ + NADPH + GABA  (cytosol)
   Genes: NP_414846.1 or NP_415816.1 or NP_415903.4 or NP_415933.1 or NP_415961.1 or NP_416042.2 or NP_417147.1 or NP_418045.4
   KEGG R01986; MetaNetX MNXR94991

8. 4-aminobutanal:NAD+ 1-oxidoreductase (rxn01851_c0), EC 1.2.1.19, 1.5.1.35
   H2O + NAD + 4-Aminobutanal -> 2 H+ + NADH + GABA  (cytosol)
   Genes: NP_414846.1 or NP_415816.1 or NP_415903.4 or NP_415933.1 or NP_415961.1 or NP_416042.2 or NP_417147.1 or NP_418045.4
   KEGG R02549; MetaNetX MNXR95191

9. Indole-3-acetaldehyde:NAD+ oxidoreductase (rxn01937_c0), EC 1.2.1.3, 1.1.1.70
   H2O + NAD + Indoleacetaldehyde <-> 2 H+ + NADH + Indoleacetate  (cytosol)
   Genes: NP_414846.1 or NP_415816.1 or NP_415903.4 or NP_415933.1 or NP_415961.1 or NP_416042.2 or NP_417147.1 or NP_418045.4
   KEGG R02678; MetaNetX MNXR95744

10. 2-Propyn-1-al:NAD+ oxidoreductase (rxn02106_c0), EC 1.2.1.3, 1.1.1.70
   H2O + NAD + 2-Propyn-1-al <-> 2 H+ + NADH + Propynoate  (cytosol)
   Genes: NP_414846.1 or NP_415816.1 or NP_415903.4 or NP_415933.1 or NP_415961.1 or NP_416042.2 or NP_417147.1 or NP_418045.4
   KEGG R02940; MetaNetX MNXR107839

11. D-Glucuronolactone:NAD+ oxidoreductase (rxn02122_c0), EC 1.2.1.3, 1.1.1.70
   2 H2O + NAD + Glucurone -> 3 H+ + NADH + D-Glucarate  (cytosol)
   Genes: NP_414846.1 or NP_415816.1 or NP_415903.4 or NP_415933.1 or NP_415961.1 or NP_416042.2 or NP_417147.1 or NP_418045.4
   KEGG R02957; MetaNetX MNXR95753

12. 4-Trimethylammoniobutanal:NAD+ 1-oxidoreductase (rxn02350_c0), EC 1.2.1.3, 1.1.1.70
   H2O + NAD + 4-Trimethylammoniobutanal <-> 2 H+ + NADH + gamma-butyrobetaine  (cytosol)
   Genes: NP_414846.1 or NP_415816.1 or NP_415903.4 or NP_415933.1 or NP_415961.1 or NP_416042.2 or NP_417147.1 or NP_418045.4
   KEGG R03283; MetaNetX MNXR108074

13. 3,4-Dihydroxyphenylacetaldehyde:NAD+ oxidoreductase (rxn02364_c0), EC 1.2.1.5
   H2O + NAD + Protocatechuatealdehyde <-> 2 H+ + NADH + Homoprotocatechuate  (cytosol)
   Genes: NP_414846.1 or NP_415816.1 or NP_415903.4 or NP_415933.1 or NP_415961.1 or NP_416042.2 or NP_417147.1 or NP_418045.4
   KEGG R03300; MetaNetX MNXR94831

14. (S)-Methylmalonate semialdehyde:NAD+ oxidoreductase (rxn02729_c0), EC 1.2.1.3, 1.1.1.70
   H2O + NAD + 3-Oxo-2-methylpropanoate <-> 2 H+ + NADH + Methylmalonate  (cytosol)
   Genes: NP_414846.1 or NP_415816.1 or NP_415903.4 or NP_415933.1 or NP_415961.1 or NP_416042.2 or NP_417147.1 or NP_418045.4

15. Imidazole acetaldehyde:NAD+ oxidoreductase (rxn02853_c0), EC 1.2.1.3, 1.1.1.70
   H2O + NAD + Imidazole acetaldehyde <-> 2 H+ + NADH + 4-Imidazoleacetate  (cytosol)
   Genes: NP_414846.1 or NP_415816.1 or NP_415903.4 or NP_415933.1 or NP_415961.1 or NP_416042.2 or NP_417147.1 or NP_418045.4
   KEGG R04065; MetaNetX MNXR95745

16. 3alpha,7alpha-Dihydroxy-5beta-cholestan-26-al:NAD+ oxidoreductase (rxn03106_c0), EC 1.2.1.3, 1.1.1.70
   H2O + NAD + 3alpha,7alpha-Dihydroxy-5beta-cholestan-26-al <-> 2 H+ + NADH + 3alpha,7alpha-Dihydroxy-5beta-cholestanate  (cytosol)
   Genes: NP_414846.1 or NP_415816.1 or NP_415903.4 or NP_415933.1 or NP_415961.1 or NP_416042.2 or NP_417147.1 or NP_418045.4
   KEGG R04506; MetaNetX MNXR108934

17. 3,4-Dihydroxymandelaldehyde:NAD+ oxidoreductase (rxn03335_c0), EC 1.2.1.5
   H2O + NAD + 3,4-Dihydroxymandelaldehyde <-> 2 H+ + NADH + Dihydroxymandelic acid  (cytosol)
   Genes: NP_414846.1 or NP_415816.1 or NP_415903.4 or NP_415933.1 or NP_415961.1 or NP_416042.2 or NP_417147.1 or NP_418045.4
   KEGG R04882; MetaNetX MNXR109188

18. 3-Methoxy-4-hydroxyphenylglycolaldehyde:NAD+ oxidoreductase (rxn03343_c0), EC 1.2.1.5
   H2O + NAD + 3-Methoxy-4-hydroxyphenylglycolaldehyde <-> 2 H+ + NADH + Vanillylmandelic acid  (cytosol)
   Genes: NP_414846.1 or NP_415816.1 or NP_415903.4 or NP_415933.1 or NP_415961.1 or NP_416042.2 or NP_417147.1 or NP_418045.4
   KEGG R04891; MetaNetX MNXR109196

19. 5-Hydroxyindoleacetaldehyde:NAD+ oxidoreductase (rxn03354_c0), EC 1.2.1.3, 1.1.1.70
   H2O + NAD + 5-Hydroxyindoleacetaldehyde <-> 2 H+ + NADH + 5-Hydroxyindoleacetate  (cytosol)
   Genes: NP_414846.1 or NP_415816.1 or NP_415903.4 or NP_415933.1 or NP_415961.1 or NP_416042.2 or NP_417147.1 or NP_418045.4
   KEGG R04903; MetaNetX MNXR109205

20. N4-Acetylaminobutanal:NAD+ oxidoreductase (rxn03423_c0), EC 1.2.1.3, 1.1.1.70
   H2O + NAD + N4-Acetylaminobutanal <-> 2 H+ + NADH + 4-Acetamidobutanoate  (cytosol)
   Genes: NP_414846.1 or NP_415816.1 or NP_415903.4 or NP_415933.1 or NP_415961.1 or NP_416042.2 or NP_417147.1 or NP_418045.4
   KEGG R05050; MetaNetX MNXR101805

21. Chloroacetaldehyde:NAD+ oxidoreductase (rxn03598_c0), EC 1.2.1.3, 1.1.1.70
   H2O + NAD + 2-Chloroethanal <-> 2 H+ + NADH + Chloroacetic acid  (cytosol)
   Genes: NP_414846.1 or NP_415816.1 or NP_415903.4 or NP_415933.1 or NP_415961.1 or NP_416042.2 or NP_417147.1 or NP_418045.4
   KEGG R05286; MetaNetX MNXR109457

22. Aldehyde:NAD+ oxidoreductase (rxn04234_c0), EC 1.2.1.3, 1.1.1.70
   H2O + NAD + Perillaldehyde <-> 2 H+ + NADH + Perillic acid  (cytosol)
   Genes: NP_414846.1 or NP_415816.1 or NP_415903.4 or NP_415933.1 or NP_415961.1 or NP_416042.2 or NP_417147.1 or NP_418045.4
   KEGG R06366; MetaNetX MNXR110183

23. FACOAL140(ISO) (rxn05247_c0), EC 6.2.1.2, 6.2.1.3
   ATP + CoA + fa1 -> PPi + AMP + fa1coa  (cytosol)
   Genes: NP_414579.4 or NP_416319.1

24. FACOAL150(anteiso) (rxn05248_c0), EC 6.2.1.2, 6.2.1.3
   ATP + CoA + fa4 -> PPi + AMP + fa4coa  (cytosol)
   Genes: NP_414579.4 or NP_416319.1

25. FACOAL150(ISO) (rxn05249_c0), EC 6.2.1.2, 6.2.1.3
   ATP + CoA + fa3 -> PPi + AMP + fa3coa  (cytosol)
   Genes: NP_414579.4 or NP_416319.1

26. FACOAL160(ISO) (rxn05250_c0), EC 6.2.1.2, 6.2.1.3
   ATP + CoA + fa6 -> PPi + AMP + fa6coa  (cytosol)
   Genes: NP_414579.4 or NP_416319.1

27. FACOAL170(anteiso) (rxn05251_c0), EC 6.2.1.2, 6.2.1.3
   ATP + CoA + fa12 -> PPi + AMP + fa12coa  (cytosol)
   Genes: NP_414579.4 or NP_416319.1

28. FACOAL170(ISO) (rxn05252_c0), EC 6.2.1.2, 6.2.1.3
   ATP + CoA + fa11 -> PPi + AMP + fa11coa  (cytosol)
   Genes: NP_414579.4 or NP_416319.1

29. acyl-coenzyme A ligase (rxn05736_c0), EC 6.2.1.2, 6.2.1.3
   ATP + CoA + Myristic acid -> PPi + H+ + AMP + Myristoyl-CoA  (cytosol)
   Genes: NP_414579.4 or NP_416319.1

30. Rubredoxin:NAD+ oxidoreductase (rxn06071_c0), EC 1.18.1.1, 1.6.7.2
   H+ + NAD + 2 Reduced rubredoxin <-> NADH + 2 Oxidized rubredoxin  (cytosol)
   Genes: NP_417037.1 or NP_417191.1

31. fatty-acid-CoA ligase (decanoate transport via vectoral Co-A coupling) (rxn08448_c0), EC 6.2.1.2, 6.2.1.3
   ATP [cytosol] + CoA [cytosol] + H+ [extracellular space] + Decanoate [extracellular space] -> PPi [cytosol] + 2 H+ [cytosol] + AMP [cytosol] + Decanoyl-CoA [cytosol]
   Genes: NP_414579.4 or NP_416319.1

32. fatty-acid-CoA ligase (dodecanoate transport via vectoral Co-A coupling) (rxn08449_c0), EC 6.2.1.2, 6.2.1.3
   ATP [cytosol] + CoA [cytosol] + H+ [extracellular space] + ddca [extracellular space] -> PPi [cytosol] + 2 H+ [cytosol] + AMP [cytosol] + Lauroyl-CoA [cytosol]
   Genes: NP_414579.4 or NP_416319.1

33. fatty-acid-CoA ligase (tetradecanoate transport via vectoral Co-A coupling) (rxn08450_c0), EC 6.2.1.2, 6.2.1.3
   ATP [cytosol] + CoA [cytosol] + H+ [extracellular space] + Myristic acid [extracellular space] -> PPi [cytosol] + 2 H+ [cytosol] + AMP [cytosol] + Myristoyl-CoA [cytosol]
   Genes: NP_414579.4 or NP_416319.1

34. fatty-acid-CoA ligase (tetradecenoate transport via vectoral Co-A coupling) (rxn08451_c0), EC 6.2.1.2, 6.2.1.3
   ATP [cytosol] + CoA [cytosol] + H+ [extracellular space] + tetradecenoate [extracellular space] -> PPi [cytosol] + H+ [cytosol] + AMP [cytosol] + Tetradecenoyl-CoA [cytosol]
   Genes: NP_414579.4 or NP_416319.1

35. fatty-acid-CoA ligase (hexadecanoate transport via vectoral Co-A coupling) (rxn08452_c0), EC 6.2.1.2, 6.2.1.3
   ATP [cytosol] + CoA [cytosol] + H+ [extracellular space] + Palmitate [extracellular space] -> PPi [cytosol] + 2 H+ [cytosol] + AMP [cytosol] + Palmitoyl-CoA [cytosol]
   Genes: NP_414579.4 or NP_416319.1

36. fatty-acid-CoA ligase (hexadecenoate transport via vectoral Co-A coupling) (rxn08453_c0), EC 6.2.1.2, 6.2.1.3
   ATP [cytosol] + CoA [cytosol] + H+ [extracellular space] + hexadecenoate [extracellular space] -> PPi [cytosol] + H+ [cytosol] + AMP [cytosol] + Hexadecenoyl-CoA [cytosol]
   Genes: NP_414579.4 or NP_416319.1

37. fatty-acid-CoA ligase (octadecanoate transport via vectoral Co-A coupling) (rxn08454_c0), EC 6.2.1.2, 6.2.1.3
   ATP [cytosol] + CoA [cytosol] + H+ [extracellular space] + ocdca [extracellular space] -> PPi [cytosol] + 2 H+ [cytosol] + AMP [cytosol] + strcoa [cytosol]
   Genes: NP_414579.4 or NP_416319.1

38. fatty-acid-CoA ligase (octadecenoate transport via vectoral Co-A coupling) (rxn08455_c0), EC 6.2.1.2, 6.2.1.3
   ATP [cytosol] + CoA [cytosol] + H+ [extracellular space] + octadecenoate [extracellular space] -> PPi [cytosol] + H+ [cytosol] + AMP [cytosol] + Octadecenoyl-CoA [cytosol]
   Genes: NP_414579.4 or NP_416319.1

39. fatty-acid-CoA ligase (hexanoate transport via vectoral Co-A coupling) (rxn08456_c0), EC 6.2.1.2, 6.2.1.3
   ATP [cytosol] + CoA [cytosol] + H+ [extracellular space] + Hexanoate [extracellular space] -> PPi [cytosol] + 2 H+ [cytosol] + AMP [cytosol] + Hexanoyl-CoA [cytosol]
   Genes: NP_414579.4 or NP_416319.1

40. fatty-acid-CoA ligase (octanoate transport via vectoral Co-A coupling) (rxn08457_c0), EC 6.2.1.2, 6.2.1.3
   ATP [cytosol] + CoA [cytosol] + H+ [extracellular space] + octanoate [extracellular space] -> PPi [cytosol] + 2 H+ [cytosol] + AMP [cytosol] + Octanoyl-CoA [cytosol]
   Genes: NP_414579.4 or NP_416319.1

41. fatty-acid--CoA ligase (octadecynoate) (rxn09447_c0), EC 6.2.1.2, 6.2.1.3
   ATP + CoA + octadecynoate -> PPi + AMP + Octadecynoyl-CoA  (cytosol)
   Genes: NP_414579.4 or NP_416319.1

42. acyl-coenzyme A ligase (rxn09449_c0), EC 6.2.1.2, 6.2.1.3
   ATP + CoA + ocdca -> PPi + H+ + AMP + strcoa  (cytosol)
   Genes: NP_414579.4 or NP_416319.1
   MetaNetX MNXR99164

43. acyl-coenzyme A ligase (rxn09452_c0), EC 6.2.1.2, 6.2.1.3
   ATP + CoA + ddca -> PPi + H+ + AMP + Lauroyl-CoA  (cytosol)
   Genes: NP_414579.4 or NP_416319.1
   MetaNetX MNXR120051

44. fatty-acid--CoA ligase (decanoate), peroxisomal (rxn09453_c0), EC 6.2.1.2, 6.2.1.3
   ATP + CoA + Decanoate -> PPi + H+ + AMP + Decanoyl-CoA  (cytosol)
   Genes: NP_414579.4 or NP_416319.1
   MetaNetX MNXR118203

45. 1-octanal dehydrogenase (NAD+) (rxn09975_c0), EC 1.2.1.3, 1.1.1.70
   H2O + NAD + octanal <-> 2 H+ + NADH + octanoate  (cytosol)
   Genes: NP_414846.1 or NP_415816.1 or NP_415903.4 or NP_415933.1 or NP_415961.1 or NP_416042.2 or NP_417147.1 or NP_418045.4
   MetaNetX MNXR95760

46. octanoyl-CoA ligase (rxn09444_c0), EC 6.2.1.2, 6.2.1.3
   ATP + CoA + octanoate -> PPi + H+ + AMP + Octanoyl-CoA  (cytosol)
   Genes: NP_414579.4 or NP_416319.1
   MetaNetX MNXR99205

47. fatty aldehyde dehydrogenase (rxn19124_c0), EC 1.2.1.3, 1.1.1.70
   H2O + NAD + 1-Octanal <-> 2 H+ + NADH + octanoate  (cytosol)
   Genes: NP_414846.1 or NP_415816.1 or NP_415903.4 or NP_415933.1 or NP_415961.1 or NP_416042.2 or NP_417147.1 or NP_418045.4

48. fatty-acid--CoA ligase (Iso-C16:1) (rxn10019_c0), EC 6.2.1.2, 6.2.1.3
   ATP + CoA + Fatty acid (Iso-C16:1) <-> PPi + H+ + AMP + Iso-C16:1 CoA  (cytosol)
   Genes: NP_414579.4 or NP_416319.1

49. fatty-acid--CoA ligase (anteiso-C17:1) (rxn10020_c0), EC 6.2.1.2, 6.2.1.3
   ATP + CoA + Fatty acid (Anteiso-C17:1) <-> PPi + H+ + AMP + Anteiso-C17:1 CoA  (cytosol)
   Genes: NP_414579.4 or NP_416319.1

50. fatty-acid--CoA ligase (Iso-C17:1) (rxn10021_c0), EC 6.2.1.2, 6.2.1.3
   ATP + CoA + Fatty acid (Iso-C17:1) <-> PPi + H+ + AMP + Iso-C17:1 CoA  (cytosol)
   Genes: NP_414579.4 or NP_416319.1

51. fatty-acid--CoA ligase (Iso-C14:0) (rxn10404_c0), EC 6.2.1.2, 6.2.1.3
   ATP + CoA + fa1 -> PPi + AMP + Iso-C14:0 CoA  (cytosol)
   Genes: NP_414579.4 or NP_416319.1

52. fatty-acid--CoA ligase (anteiso-C15:0) (rxn10405_c0), EC 6.2.1.2, 6.2.1.3
   ATP + CoA + fa4 -> PPi + AMP + Anteiso-C15:0 CoA  (cytosol)
   Genes: NP_414579.4 or NP_416319.1

53. fatty-acid--CoA ligase (Iso-C15:0) (rxn10406_c0), EC 6.2.1.2, 6.2.1.3
   ATP + CoA + fa3 -> PPi + AMP + Iso-C15:0 CoA  (cytosol)
   Genes: NP_414579.4 or NP_416319.1

54. fatty-acid--CoA ligase (Iso-C16:0) (rxn10407_c0), EC 6.2.1.2, 6.2.1.3
   ATP + CoA + fa6 -> PPi + AMP + Iso-C16:0 CoA  (cytosol)
   Genes: NP_414579.4 or NP_416319.1

55. fatty-acid--CoA ligase (Iso-C17:0) (rxn10409_c0), EC 6.2.1.2, 6.2.1.3
   ATP + CoA + fa11 -> PPi + AMP + Iso-C17:0 CoA  (cytosol)
   Genes: NP_414579.4 or NP_416319.1

56. acyl coa transferase (c18:1(c9)) (rxn12282_c0), EC 6.2.1.2, 6.2.1.3
   ATP + CoA + Oleate -> PPi + H+ + AMP + cis-octadec-9-enoyl-coa  (cytosol)
   Genes: NP_414579.4 or NP_416319.1
   MetaNetX MNXR122919

57. glyceraldehyde-3-phosphate dehydrogenase [NAD] (rxn23850_c0), EC 1.2.1.3, 1.1.1.70
   H2O + NAD + Glyceraldehyde3-phosphate -> 2 H+ + NADH + 3-Phosphoglycerate  (cytosol)
   Genes: NP_414846.1 or NP_415816.1 or NP_415903.4 or NP_415933.1 or NP_415961.1 or NP_416042.2 or NP_417147.1 or NP_418045.4

58. 3-Butyn-1-al:NAD+ oxidoreductase (rxn33160_c0), EC 1.2.1.3, 1.1.1.70
   H2O + NAD + 3-Butyn-1-al <-> 2 H+ + NADH + 3-Butynoate  (cytosol)
   Genes: NP_414846.1 or NP_415816.1 or NP_415903.4 or NP_415933.1 or NP_415961.1 or NP_416042.2 or NP_417147.1 or NP_418045.4

Genes: NP_414846.1, NP_415816.1, NP_415903.4, NP_415933.1, NP_415961.1, NP_416042.2, NP_416260.1, NP_417147.1, NP_418045.4, NP_414579.4, NP_416319.1, NP_417037.1, NP_417191.1